erythro-tetrahydrobiopterin biosynthesis I in an organism or community that the file does not name
Subsystem of akk_GCF_018847015.1 (Zhangjyfree/fast-mic-manuscript), a genome-scale metabolic model of an organism or community that the file does not name. It holds 5 reactions and 1 gene.

- H2O + GTP => 2 H+ + Formate + 7,8-Dihydroneopterin 3'-triphosphate in the cytosol. GTP 7,8-8,9-dihydrolase (EC 3.5.4.16), encoded by NZ_CP072018_1_1856.
- H2O + Formamidopyrimidine nucleoside triphosphate <=> H+ + Formate + 2,5-Diaminopyrimidine nucleoside triphosphate in the cytosol. formamidopyrimidine nucleoside triphosphate amidohydrolase (EC 3.5.4.16), encoded by NZ_CP072018_1_1856.
- 2,5-Diaminopyrimidine nucleoside triphosphate <=> 2,5-Diamino-6-(5'-triphosphoryl-3',4'-trihydroxy-2'-oxopentyl)- amino-4-oxopyrimidine in the cytosol. 2,5-Diaminopyrimidine nucleoside triphosphate mutase (EC 3.5.4.16), encoded by NZ_CP072018_1_1856.
- 2,5-Diamino-6-(5'-triphosphoryl-3',4'-trihydroxy-2'-oxopentyl)- amino-4-oxopyrimidine => H2O + 7,8-Dihydroneopterin 3'-triphosphate in the cytosol. 2-Amino-4-hydroxy-6-(erythro-1,2,3-trihydroxypropyl) dihydropteridine triphosphate hydrolase (EC 3.5.4.16), encoded by NZ_CP072018_1_1856.
- H2O + GTP => H+ + Formamidopyrimidine nucleoside triphosphate in the cytosol. GTP 8,9-hydrolase (EC 3.5.4.16), encoded by NZ_CP072018_1_1856.